One subsystem of AGORA2 Streptococcus agalactiae GB00614, a genome-scale metabolic model of Streptococcus agalactiae GB00614, version 2.01: 18 reactions and 28 genes.

1. 1-Pyrroline-4-hydroxy-2-carboxylate aminohydrolase (decyclizing), EC 3.5.4.22
   1-Pyrroline-4-hydroxy-2-carboxylate + Water + proton <-> 2,5-Dioxopentanoate + Ammonium  (cytosol)
   Genes: SAG0333_RS119915

2. 5-deoxyadenosine nuclosidase
   5-Deoxyadenosine + Water -> 5-deoxyribose + Adenine  (cytosol)

3. Adenosylmethionine Decarboxylase, EC 4.1.1.50
   S-Adenosyl-L-methionine + proton -> S-Adenosylmethioninamine + Carbon dioxide  (cytosol)

4. L-Arginine:glycine amidinotransferase
   4-Aminobutanoate + L-arginine <-> 4-Guanidinobutanoate + Ornithine  (cytosol)
   Genes: SAG0333_RS112900 or SAG0333_RS114635 or SAG0333_RS113265 or fsa

5. ornithine transaminase, EC 2.6.1.13
   2-Oxoglutarate + Ornithine -> L-Glutamate 5-semialdehyde + L-glutamate  (cytosol)

6. glutamate 5-kinase, EC 2.7.2.11
   ATP + L-glutamate -> ADP + L-Glutamate 5-phosphate  (cytosol)
   Genes: 1154924.3.460.peg

7. Arginine deiminase, EC 3.5.3.6
   L-arginine + Water -> L-citrulline + Ammonium  (cytosol)
   Genes: (WP_000194844.1 or SAG0333_RS121315) or (SAG0333_RS121315 or WP_000194844.1)

8. Carbamate kinase, EC 2.7.2.2
   ATP + Carbon dioxide + Ammonium <-> ADP + Carbamoyl phosphate + 2 proton  (cytosol)
   Genes: WP_001074358.1 or arcC or SAG0333_RS121035 or SAG0333_RS121330

9. N-acetylornithine carbamoyltransferase, EC 2.1.3.9
   N(2)-acetyl-L-ornithine + Carbamoyl phosphate -> N-Acetyl-L-citrulline + hydrogenphosphate  (cytosol)
   Genes: WP_000141743.1 or SAG0333_RS112895 or tkt or SAG0333_RS113910 or QOR44_RS01285 or QOR44_RS01290

10. Creatinine iminohydrolase
   creatinine + Water + proton <-> N-Methylhydantoin + Ammonium  (cytosol)
   Genes: SAG0333_RS119885

11. L-Erythro-4-Hydroxyglutamate:2-Oxoglutarate Aminotransferase, EC 2.6.1.1
   2-Oxoglutarate + erythro-4-hydroxy-L-glutamate(1-) -> 4-hydroxy-2-oxoglutarate(2-) + L-glutamate  (cytosol)
   Genes: QOR44_RS02875 or SAG0333_RS120125

12. 2-dehydro-3-deoxy-phosphogluconate aldolase, EC 4.1.2.14
   4-hydroxy-2-oxoglutarate(2-) <-> glyoxylate + Pyruvate  (cytosol)
   Genes: ((SAG0333_RS116250 or SAG0333_RS119255) and (SAG0333_RS119255 or SAG0333_RS116250)) or (SAG0333_RS116250 or SAG0333_RS119255)

13. gamma-glutamyl-gamma aminobutyric acid dehydrogenase, EC 1.2.1.-
   gamma-glutamyl-gamma-butyraldehyde + Water + Nicotinamide adenine dinucleotide phosphate <-> gamma-glutamyl-gamma aminobutyric acid + 2 proton + Nicotinamide adenine dinucleotide phosphate - reduced  (cytosol)
   Genes: SAG0333_RS111785 or WP_000542448.1

14. Gamma-glutamyl-gamma aminobutyric acid dehydrogenase, NAD, EC 1.2.1.-
   gamma-glutamyl-gamma-butyraldehyde + Water + Nicotinamide adenine dinucleotide <-> gamma-glutamyl-gamma aminobutyric acid + 2 proton + Nicotinamide adenine dinucleotide - reduced  (cytosol)
   Genes: WP_000542448.1 or SAG0333_RS111785

15. methylthioadenosine nucleosidase, EC 3.2.2.16
   5-Methylthioadenosine + Water -> 5-Methylthio-D-ribose + Adenine  (cytosol)
   Genes: SAG0333_RS115070 and SAG0333_RS115070

16. L-ProlineNADP+ 5-oxidoreductase, EC 1.5.1.2
   Nicotinamide adenine dinucleotide phosphate + L-proline <-> 1-Pyrroline-5-carboxylate + 2 proton + Nicotinamide adenine dinucleotide phosphate - reduced  (cytosol)
   Genes: SAG0333_RS116625 or WP_001865901.1

17. L-ProlineNAD+ 5-Oxidoreductase, EC 1.5.1.2, 1.5.99.8
   Nicotinamide adenine dinucleotide + L-proline -> 1-Pyrroline-5-carboxylate + 2 proton + Nicotinamide adenine dinucleotide - reduced  (cytosol)
   Genes: WP_001865901.1 or SAG0333_RS116625

18. Succinylarginine dihydrolase, EC 2.6.1.69
   2 Water + 2 proton + N2-Succinyl-L-arginine -> Carbon dioxide + 2 Ammonium + N2-Succinyl-L-ornithine  (cytosol)
   Genes: SAG0333_RS121315 or WP_000194844.1

Subsystem: Arginine and proline metabolism